Cardiolipin Biosynthesis CL(22:5(7Z,10Z,13Z,16Z,19Z)/18:1(9Z)/18:0/22:5(4Z,7Z,10Z,13Z,16Z)) (SMP0241462)

Organism: Homo sapiens
Category: Metabolite Pathway / Metabolic

Summary:
Cardiolipin (CL) is an important component of the inner mitochondrial membrane where it constitutes about 20% of the total lipid composition. It is essential for the optimal function of numerous enzymes that are involved in mitochondrial energy metabolism (Wikipedia). Cardiolipin biosynthesis occurs mainly in the mitochondria, but there also exists an alternative synthesis route for CDP-diacylglycerol that takes place in the endoplasmic reticulum. This second route may supplement this pathway. All membrane-localized enzymes are coloured dark green in the image. First, dihydroxyacetone phosphate (or glycerone phosphate) from glycolysis is used by the cytosolic enzyme glycerol-3-phosphate dehydrogenase [NAD(+)] to synthesize sn-glycerol 3-phosphate. Second, the mitochondrial outer membrane enzyme glycerol-3-phosphate acyltransferase esterifies an acyl-group to the sn-1 position of sn-glycerol 3-phosphate to form 1-acyl-sn-glycerol 3-phosphate (lysophosphatidic acid or LPA). Third, the enzyme 1-acyl-sn-glycerol-3-phosphate acyltransferase converts LPA into phosphatidic acid (PA or 1,2-diacyl-sn-glycerol 3-phosphate) by esterifying an acyl-group to the sn-2 position of the glycerol backbone. PA is then transferred to the inner mitochondrial membrane to continue cardiolipin synthesis. Fourth, magnesium-dependent phosphatidate cytidylyltransferase catalyzes the conversion of PA into CDP-diacylglycerol. Fifth, CDP-diacylglycerol--glycerol-3-phosphate 3-phosphatidyltransferase synthesizes phosphatidylglycerophosphate (PGP). Sixth, phosphatidylglycerophosphatase and protein-tyrosine phosphatase dephosphorylates PGP to form phosphatidylglycerol (PG). Last, cardiolipin synthase catalyzes the synthesis of cardiolipin by transferring a phosphatidyl group from a second CDP-diacylglycerol to PG. It requires a divalent metal cation cofactor.

Reactions among these elements:
1. Dihydroxyacetone phosphate + NADH => Glycerol 3-phosphate + NAD; catalysed by Glycerol-3-phosphate dehydrogenase [NAD(+)], cytoplasmic (GPD1)
2. Clupanodonoyl-CoA + Glycerol 3-phosphate => Coenzyme A + LysoPA(22:5(7Z,10Z,13Z,16Z,19Z)/0:0); catalysed by Glycerol-3-phosphate acyltransferase (GPAM)
3. LysoPA(22:5(7Z,10Z,13Z,16Z,19Z)/0:0) + Oleoyl-CoA => PA(22:5(7Z,10Z,13Z,16Z,19Z)/18:1(9Z)) + Coenzyme A; catalysed by 1-Acyl-sn-glycerol-3-phosphate acyltransferase epsilon (AGPAT5)
4. Cytidine triphosphate + PA(22:5(7Z,10Z,13Z,16Z,19Z)/18:1(9Z)) => Pyrophosphate + CDP-DG(22:5(7Z,10Z,13Z,16Z,19Z)/18:1(9Z)); catalysed by Phosphatidate cytidylyltransferase 2 (CDS2)
5. CDP-DG(22:5(7Z,10Z,13Z,16Z,19Z)/18:1(9Z)) + Glycerol 3-phosphate => PGP(22:5(7Z,10Z,13Z,16Z,19Z)/18:1(9Z)) + Cytidine monophosphate; catalysed by CDP-diacylglycerol--glycerol-3-phosphate 3-phosphatidyltransferase, mitochondrial (PGS1)

Proteins:
Glycerol-3-phosphate dehydrogenase [NAD(+)], cytoplasmic (GPD1, P21695); 1-Acyl-sn-glycerol-3-phosphate acyltransferase epsilon (AGPAT5, Q9NUQ2); Phosphatidate cytidylyltransferase 2 (CDS2, O95674); CDP-diacylglycerol--glycerol-3-phosphate 3-phosphatidyltransferase, mitochondrial (PGS1, Q32NB8); Phosphatidylglycerophosphatase and protein-tyrosine phosphatase 1 (PTPMT1, Q8WUK0); Cardiolipin synthase (CRLS1, Q9UJA2); Glycerol-3-phosphate acyltransferase

Genes in the diagram:
GPAM

Metabolites:
CDP-DG(18:0/22:5(4Z,7Z,10Z,13Z,16Z)); CDP-DG(22:5(7Z,10Z,13Z,16Z,19Z)/18:1(9Z)); Clupanodonoyl-CoA; Coenzyme A; Cytidine monophosphate; Cytidine triphosphate; Dihydroxyacetone phosphate; Glycerol 3-phosphate; Hydrogen Ion; LysoPA(22:5(7Z,10Z,13Z,16Z,19Z)/0:0); NAD; NADH; Oleoyl-CoA; PA(22:5(7Z,10Z,13Z,16Z,19Z)/18:1(9Z)); PG(16:0/16:0); PGP(22:5(7Z,10Z,13Z,16Z,19Z)/18:1(9Z)); Phosphate; Pyrophosphate; Water

References:
PMID 16678169, PMID 21173190, PMID 22409430, PMID 18238778, PMID 16460752, PMID 24549054, PMID 7772607, PMID 14702039, PMID 17974005